Path2Models BMID000000142519: One carbon pool by folate
Organism: Prevotella intermedia (strain 17)
23 reactions and 12 genes.
The model assigns no subsystems; reactions are grouped by the KEGG pathway of their KEGG reaction, so a group may be only a fragment of its pathway. Arrows are two-way because the pipeline did not curate directions.

1. 5,10-Methylenetetrahydrofolate:dUMP C-methyltransferase, EC 2.1.1.45
   (6R)-5,10-methylenetetrahydrofolate + dUMP <=> dTMP + dihydrofolate(2-)  (intracellular)
   Genes: PIN17_A1507
   KEGG R02101

2. 5,6,7,8-tetrahydrofolate:NAD+ oxidoreductase, EC 1.5.1.3
   H(+) + NADH(2-) + dihydrofolate(2-) <=> (6S)-5,6,7,8-tetrahydrofolate + NAD(+)  (intracellular)
   Genes: PIN17_A1506
   KEGG R00936

3. dihydrofolate:NAD+ oxidoreductase, EC 1.5.1.3
   H(+) + NADH(2-) + folate <=> dihydrofolate(2-) + NAD(+)  (intracellular)
   Genes: PIN17_A1506
   KEGG R02235

4. 5,6,7,8-tetrahydrofolate:NADP+ oxidoreductase, EC 1.5.1.3
   H(+) + dihydrofolate(2-) + NADPH <=> NADP(+) + (6S)-5,6,7,8-tetrahydrofolate  (intracellular)
   Genes: PIN17_A1506
   KEGG R00939

5. dihydrofolate:NADP+ oxidoreductase, EC 1.5.1.3
   H(+) + NADPH + folate <=> dihydrofolate(2-) + NADP(+)  (intracellular)
   Genes: PIN17_A1506
   KEGG R02236

6. 5,10-methylenetetrahydrofolate:NADP+ oxidoreductase, EC 1.5.1.5
   (6R)-5,10-methylenetetrahydrofolate + NADP(+) <=> (6R)-5,10-methenyltetrahydrofolate + NADPH  (intracellular)
   Genes: PIN17_A1367
   KEGG R01220

7. R04326, EC 2.1.2.2
   H2O + N(1)-(5-phospho-D-ribosyl)glycinamide(1-) + (6R)-5,10-methenyltetrahydrofolate <=> 2 H(+) + N(2)-formyl-N(1)-(5-phospho-D-ribosyl)glycinamide(2-) + (6S)-5,6,7,8-tetrahydrofolate  (intracellular)
   Genes: PIN17_A1124
   KEGG R04326

8. 10-Formyltetrahydrofolate:5'-phosphoribosylglycinamide formyltransferase, EC 2.1.2.2
   H(+) + N(2)-formyl-N(1)-(5-phospho-D-ribosyl)glycinamide(2-) + (6S)-5,6,7,8-tetrahydrofolate <=> 10-formyltetrahydrofolate(2-) + N(1)-(5-phospho-D-ribosyl)glycinamide(1-)  (intracellular)
   Genes: PIN17_A1124 or PIN17_A0100 or PIN17_A1098 or PIN17_A1996
   KEGG R04325

9. 10-Formyltetrahydrofolate:5'-phosphoribosyl-5-amino-4-imidazolecarboxamide formyltransferase, EC 2.1.2.3
   10-formyltetrahydrofolate(2-) + 5-amino-1-(5-phospho-D-ribosyl)imidazole-4-carboxamide(2-) <=> 5-formamido-1-(5-phospho-D-ribosyl)imidazole-4-carboxamide(2-) + (6S)-5,6,7,8-tetrahydrofolate  (intracellular)
   Genes: PIN17_A1098 or PIN17_A1996 or PIN17_A0100 or PIN17_A1124
   KEGG R04560

10. 5,10-Methylenetetrahydrofolate:glycine hydroxymethyltransferase, EC 2.1.2.1
   (6R)-5,10-methylenetetrahydrofolate + H2O + glycine <=> L-serine + (6S)-5,6,7,8-tetrahydrofolate  (intracellular)
   Genes: PIN17_0073 or PIN17_A1426
   KEGG R00945

11. S-aminomethyldihydrolipoylprotein:(6S)-tetrahydrofolate aminomethyltransferase (ammonia-forming), EC 2.1.2.10
   NH4(+) + dihydrolipoylprotein + (6R)-5,10-methylenetetrahydrofolate <=> (6S)-5,6,7,8-tetrahydrofolate + S(8)-aminomethyldihydrolipoylprotein  (intracellular)
   Genes: PIN17_A1426 or PIN17_0073
   KEGG R04125

12. 5-Formiminotetrahydrofolate:L-glutamate N-formiminotransferase, EC 2.1.2.5, 4.3.1.4
   L-glutamate + 5-formimidoyltetrahydrofolate(2-) <=> N-formimidoyl-L-glutamate(1-) + (6S)-5,6,7,8-tetrahydrofolate  (intracellular)
   Genes: PIN17_A1822
   KEGG R02287

13. 5-Formyltetrahydrofolate:L-glutamate N-formiminotransferase, EC 2.1.2.5
   H(+) + N-formyl-L-glutamate(2-) + (6S)-5,6,7,8-tetrahydrofolate <=> L-glutamate + 5-Formyltetrahydrofolate  (intracellular)
   Genes: PIN17_A1822
   KEGG R03189

14. 5-Formyltetrahydrofolate cyclo-ligase (ADP-forming), EC 6.3.3.2
   H(+) + ATP + 5-Formyltetrahydrofolate <=> H(+) + (6R)-5,10-methenyltetrahydrofolate + ADP + phosphate  (intracellular)
   Genes: PIN17_A1311
   KEGG R02301

15. 5-Formiminotetrahydrofolate ammonia-lyase (cyclizing), EC 4.3.1.4
   2 H(+) + 5-formimidoyltetrahydrofolate(2-) <=> NH4(+) + (6R)-5,10-methenyltetrahydrofolate  (intracellular)
   Genes: PIN17_A1822
   KEGG R02302

16. 5,10-Methenyltetrahydrofolate 5-hydrolase (decyclizing), EC 3.5.4.9, 6.3.4.3
   H2O + (6R)-5,10-methenyltetrahydrofolate <=> H(+) + 10-formyltetrahydrofolate(2-)  (intracellular)
   Genes: PIN17_A1367
   KEGG R01655

17. 10-Formyltetrahydrofolate:L-methionyl-tRNA N-formyltransferase, EC 2.1.2.9
   (6S)-5,6,7,8-tetrahydrofolate + N-formylmethionyl-tRNA(fMet) <=> 10-formyltetrahydrofolate(2-) + Met-tRNA(Met)  (intracellular)
   Genes: PIN17_A1564
   KEGG R03940

18. Formate:tetrahydrofolate ligase (ADP-forming), EC 3.5.4.9, 6.3.4.3
   ATP + formate + (6S)-5,6,7,8-tetrahydrofolate <=> 10-formyltetrahydrofolate(2-) + ADP + phosphate  (intracellular)
   Genes: PIN17_A0100 or PIN17_A1098 or PIN17_A1124 or PIN17_A1996
   KEGG R00943

19. S-Aminomethyldihydrolipoylprotein:(6S)-tetrahydrofolate aminomethyltransferase (ammonia-forming), EC 2.1.2.10
   H2O + (6R)-5,10-methenyltetrahydrofolate <=> H(+) + 5-Formyltetrahydrofolate  (intracellular)
   Genes: PIN17_A1426
   KEGG R02300

20. 5,10-methylenetetrahydrofolate:NAD+ oxidoreductase, EC 1.5.1.15, 1.5.1.5
   (6R)-5,10-methylenetetrahydrofolate + NAD(+) <=> NADH(2-) + (6R)-5,10-methenyltetrahydrofolate  (intracellular)
   Genes: PIN17_A1367
   KEGG R01218

21. 5,6,7,8-tetrahydrofolate:NAD+ oxidoreductase, EC 1.5.1.3
   2 H(+) + 2 NADH(2-) + folate <=> (6S)-5,6,7,8-tetrahydrofolate + 2 NAD(+)  (intracellular)
   Genes: PIN17_A1506
   KEGG R00937

22. 5,6,7,8-tetrahydrofolate:NADP+ oxidoreductase, EC 1.5.1.3
   2 H(+) + 2 NADPH + folate <=> 2 NADP(+) + (6S)-5,6,7,8-tetrahydrofolate  (intracellular)
   Genes: PIN17_A1506
   KEGG R00940

23. 5,10-Methylenetetrahydrofolate:D-alanine 2-hydroxymethyltransferase, EC 2.1.2.7
   D-alanine zwitterion + (6R)-5,10-methylenetetrahydrofolate + H2O <=> 2-methylserine zwitterion + (6S)-5,6,7,8-tetrahydrofolate  (intracellular)
   Genes: PIN17_0073 or PIN17_A1426
   KEGG R01225